Pyruvate metabolism in an organism or community that the file does not name
Subsystem of lane821s003037_bin.1.p (franciscozorrilla/soil_auxo), a genome-scale metabolic model of an organism or community that the file does not name. It holds 9 reactions and 9 genes.
The model file names no subsystems; reactions are grouped by the subsystem or pathway that their identifiers have in BiGG, VMH, KEGG or MetaCyc, so a group may be only a fragment of its pathway.

- Acetate + ATP <-> Acetyl phosphate + ADP in the cytosol. Acetate kinase (EC 2.7.2.1, 2.7.2.15), encoded by NODE_5_length_507055_cov_421_790113_205. Rhea 11352, 11353; KEGG R00315; MetaNetX MNXR95269.
- Acetate + ATP + Coenzyme A -> Acetyl-CoA + AMP + Diphosphate in the cytosol. Acetyl-CoA synthetase (EC 6.2.1.1), encoded by NODE_1_length_1559792_cov_424_645268_412. Rhea 23176, 23177; KEGG R00235; MetaNetX MNXR95413.
- Acetaldehyde + Coenzyme A + Nicotinamide adenine dinucleotide <-> Acetyl-CoA + H+ + Nicotinamide adenine dinucleotide - reduced in the cytosol. Acetaldehyde dehydrogenase (acetylating) (EC 1.2.1.10), encoded by NODE_14_length_222789_cov_445_679209_23. Rhea 23288, 23289; KEGG R00228; MetaNetX MNXR95210.
- Reduced glutathione + D-Lactaldehyde + Nicotinamide adenine dinucleotide <-> H+ + (R)-S-Lactoylglutathione + Nicotinamide adenine dinucleotide - reduced in the cytosol. D-Lactaldehyde NAD+ oxidoreductase (glutathione-formylating), no gene assigned. KEGG R03082; MetaNetX MNXR101009.
- L-Lactate <-> D-Lactate in the cytosol. Lactate racemase (EC 5.1.2.1), no gene assigned. Rhea 10960, 10961; KEGG R01450; MetaNetX MNXR101281.
- ATP [cytosol] + H2O [cytosol] + Sodium [cytosol] -> ADP [cytosol] + H+ [cytosol] + Sodium [extracellular space] + Phosphate [cytosol]. Sodium transport out via ABC system (EC 3.6.3.15, 3.6.3.7), encoded by NODE_3_length_614506_cov_532_112420_190. Rhea 14633, 14634; MetaNetX MNXR101802.
- Coenzyme A + Pyruvate -> Acetyl-CoA + Formate in the cytosol. Pyruvate formate lyase (EC 2.3.1.54), encoded by NODE_5_length_507055_cov_421_790113_455 or (NODE_5_length_507055_cov_421_790113_455 and NODE_5_length_507055_cov_421_790113_456). Rhea 11844, 11845; KEGG R00212; MetaNetX MNXR102514.
- Acetaldehyde + H+ + Nicotinamide adenine dinucleotide - reduced <-> Ethanol + Nicotinamide adenine dinucleotide in the cytosol. Alcohol dehydrogenase  reverse rxn  acetaldehyde   ethanol (EC 1.1.1.1, 1.1.1.71), encoded by NODE_2_length_962500_cov_392_944543_41 or NODE_8_length_315324_cov_502_673148_151. Rhea 25290, 25291; KEGG R00754; MetaNetX MNXR95725.
- Ethanol + Nicotinamide adenine dinucleotide <-> Acetaldehyde + H+ + Nicotinamide adenine dinucleotide - reduced in the cytosol. Alcohol dehydrogenase (ethanol) (EC 1.1.1.1, 1.1.1.71), encoded by NODE_2_length_962500_cov_392_944543_41 or NODE_9_length_289150_cov_492_033050_196. Rhea 25290, 25291; KEGG R00754; MetaNetX MNXR95725.